Lactobacillus parafarraginis F0439 (Tjmoutinho/Lactobacillus): Citrate cycle (TCA cycle)
Organism: Lentilactobacillus parafarraginis F0439
8 reactions and 6 genes.
The model file names no subsystems; reactions are grouped by the subsystem or pathway that their identifiers have in BiGG, VMH, KEGG or MetaCyc, so a group may be only a fragment of its pathway.

- L-Malate <-> H2O + Fumarate in the cytosol. (S)-malate hydro-lyase (fumarate-forming) (EC 4.2.1.2), encoded by 797515_._3_._peg_._440.
- NADP + Isocitrate <-> NADPH + H+ + Oxalosuccinate in the cytosol. Isocitrate:NADP+ oxidoreductase (decarboxylating) (EC 1.1.1.42), encoded by 797515_._3_._peg_._2877.
- H+ + Oxalosuccinate -> CO2 + 2-Oxoglutarate in the cytosol. oxalosuccinate carboxy-lyase (2-oxoglutarate-forming) (EC 1.1.1.42, 4.1.1.-), encoded by 797515_._3_._peg_._2877.
- 2-Oxoglutarate + TPP + H+ -> CO2 + 3-Carboxy-1-hydroxypropyl-ThPP in the cytosol. 2-Oxoglutarate:Thiamin diphosphate 2-oxidoreductase(decarboxylating (EC 1.2.4.2), encoded by 797515_._3_._peg_._2249.
- Lipoamide + 3-Carboxy-1-hydroxypropyl-ThPP <-> TPP + S-Succinyldihydrolipoamide in the cytosol. 3-Carboxy-1-hydroxypropyl-ThPP:lipoamde (EC 1.2.4.2), encoded by 797515_._3_._peg_._2249.
- Isocitrate <-> H2O + cis-Aconitate in the cytosol. isocitrate hydro-lyase (cis-aconitate-forming) (EC 4.2.1.3), encoded by 797515_._3_._peg_._2875.
- Citrate <-> H2O + cis-Aconitate in the cytosol. citrate hydro-lyase (cis-aconitate-forming) (EC 4.2.1.3, 4.2.1.4), encoded by 797515_._3_._peg_._2875.
- H2O + Acetyl-CoA + Oxaloacetate -> CoA + H+ + Citrate in the cytosol. acetyl-CoA:oxaloacetate C-acetyltransferase (thioester-hydrolysing) (EC 2.3.3.1, 2.3.3.16, 2.3.3.3), encoded by 797515_._3_._peg_._2876 or 797515_._3_._peg_._10.